AGORA2 Streptococcus pneumoniae GA43265: Glutathione metabolism
Organism: Streptococcus pneumoniae GA43265
5 reactions and 3 genes.

1. Alanyl Aminopeptidase (Cys-Gly) (AMPTASECG), EC 3.4.11.1, 3.4.11.2, 3.4.11.23, 3.4.13.-, 3.4.13.18
   L-cysteinylglycine + H2O -> L-cysteine + Glycine  (cytosol)
   Genes: SPAR77_RS08430 or SPAR77_RS04255

2. Gamma-Glutamylcysteine Synthetase (GLUCYS), EC 6.3.2.2
   ATP + L-cysteine + L-glutamate -> ADP + gamma-L-Glutamyl-L-cysteine + H+ + phosphate  (cytosol)

3. Glutathione Synthetase (GTHS), EC 6.3.2.3
   ATP + gamma-L-Glutamyl-L-cysteine + Glycine -> ADP + Reduced glutathione + H+ + phosphate  (cytosol)

4. glutathione disulfide reductase (GTHRD), EC 1.8.1.7
   2 Reduced glutathione + NADP+ <-> Oxidized glutathione + H+ + NADPH  (cytosol)
   Genes: SPAR77_RS06990

5. Gamma-glutamyltransferase (GGTA), EC 2.3.2.2
   L-cysteinylglycine + L-glutamate -> Reduced glutathione + H2O  (cytosol)